Galactose metabolism in Enterococcus faecalis B1933
Subsystem of AGORA2 Enterococcus faecalis B1933, a genome-scale metabolic model of Enterococcus faecalis B1933, version 2.01. It holds 8 reactions and 13 genes.

- 6-Phospho-D-galactose ⇌ D-Tagatose 6-phosphate in the cytosol. galactose-6-phosphate isomerase (EC 5.3.1.26), encoded by SO9_RS13430 or SO9_RS13425.
- H2O + Lactose → D-Galactose + D-glucose in the cytosol. b-galactosidase (EC 3.2.1.23), encoded by SO9_RS13290.
- ATP + D-Galactose → ADP + D-galactopyranose 1-phosphate + H+ in the cytosol. Galactokinase (EC 2.7.1.6), encoded by SO9_RS09760.
- D-galactopyranose 1-phosphate + H+ + UTP ⇌ Diphosphate + UDP-D-galactose(2-) in the cytosol. Galactose-1-Phosphate Uridylyltransferase (EC 2.7.7.10, 2.7.7.64), encoded by SO9_RS17490 or SO9_RS09770.
- UDPglucose ⇌ UDP-D-galactose(2-) in the cytosol. UDPglucose 4-Epimerase (EC 5.1.3.2), encoded by SO9_RS09765 or SO9_RS07650 or SO9_RS17495 or SO9_RS15030.
- D-galactopyranose 1-phosphate + UDPglucose ⇌ D-Glucose 1-phosphate + UDP-D-galactose(2-) in the cytosol. UDPglucose-Hexose-1-Phosphate Uridylyltransferase (EC 2.7.7.12), no gene assigned.
- D-Glucose 1-phosphate + H+ + UTP ⇌ Diphosphate + UDPglucose in the cytosol. UTP-Glucose-1-Phosphate Uridylyltransferase (EC 2.7.7.9), encoded by SO9_RS13015.
- D-Tagatose 1,6-biphosphate ⇌ Dihydroxyacetone phosphate + Glyceraldehyde 3-phosphate in the cytosol. Tagatose-bisphosphate aldolase (EC 4.1.2.40), encoded by SO9_RS07900 or SO9_RS13300.

Genes: SO9_RS13430, SO9_RS13425, SO9_RS09760, SO9_RS17490, SO9_RS09770, SO9_RS13015, SO9_RS13290, SO9_RS07900, SO9_RS13300, SO9_RS09765, SO9_RS07650, SO9_RS17495, SO9_RS15030